Pathway: ABC transporters - Bacillus mycoides ATCC 6462
KEGG pathway bmyo02010
Organism: Bacillus mycoides ATCC 6462 (Prokaryotes > Bacteria > Bacilli > Bacillus)
The steps and any description are KEGG's general ones. This genome's genes are matched to them by orthology.
Class: Environmental Information Processing > Membrane transport

The ATP-binding cassette (ABC) transporters form one of the largest known protein families, and are widespread in bacteria, archaea, and eukaryotes. They couple ATP hydrolysis to active transport of a wide variety of substrates such as ions, sugars, lipids, sterols, peptides, proteins, and drugs. The structure of a prokaryotic ABC transporter usually consists of three components; typically two integral membrane proteins each having six transmembrane segments, two peripheral proteins that bind and hydrolyze ATP, and a periplasmic (or lipoprotein) substrate-binding protein. Many of the genes for the three components form operons as in fact observed in many bacterial and archaeal genomes. On the other hand, in a typical eukaryotic ABC transporter, the membrane spanning protein and the ATP-binding protein are fused, forming a multi-domain protein with the membrane-spanning domain (MSD) and the nucleotide-binding domain (NBD).

Interactions and regulation (reference wiring, genes placed by orthology):
  Sulfate/Thiosulfate is linked to the complex of cysA + cysW + cysT (relation type not given).
  Orthophosphate is linked to the complex of pstB + pstA + pstC + pstS (relation type not given).
  Orthophosphoric monoester is linked to the complex of phnC + phnE + phnD (relation type not given).
  Teichoic acid is linked to the complex of tagH + BG05_730 [tagG] (relation type not given).
  4-Amino-5-hydroxymethyl-2-methylpyrimidine/N-Formyl-4-amino-5-aminomethyl-2-methylpyrimidine is linked to the complex of BG05_5175 [thiZ] + BG05_5174 [thiX] + BG05_5173 [thiY] (relation type not given).
  L-Aspartate/L-Glutamate/L-Glutamine is linked to the complex of BG05_5281 [peb1A] + BG05_5279 [peb1B]/BG05_5280 [peb1B] + BG05_5282 [peb1C] (relation type not given).
  Hemine is linked to the complex of BG05_2835 [hrtA] + BG05_2834 [hrtB] (relation type not given).
  Bacitracin is linked to the complex of BG05_192 [bcrA] + BG05_193 [bcrB] (relation type not given).
  Spermidine/Putrescine is linked to the complex of BG05_4618 [potA] + BG05_4617 [potB] + BG05_4616 [potC] + BG05_4615 [potD] (relation type not given).
  Fe3+ is linked to the complex of BG05_4233 [afuC]/BG05_4575 [afuC] + BG05_4231 [afuB]/BG05_4574 [afuB] + BG05_4232 [afuA]/BG05_4576 [afuA]/BG05_785 [afuA] (relation type not given).
  Molybdate is linked to the complex of modB + modA (relation type not given).
  L-Cystine is linked to the complex of tcyC + tcyB + BG05_5052 [tcyA] (relation type not given).
  Bacitracin is linked to the complex of BG05_1195 [bceA]/BG05_5600 [bceA] + BG05_2925 [bceB]/BG05_5601 [bceB]/BG05_1196 [bceB] (relation type not given).
  L-Arginine/L-Lysine/L-Histidine is linked to the complex of artP + artQ + artM (relation type not given).
  S-Methyl-L-cysteine is linked to the complex of BG05_2479 [yxeO] + BG05_2478 [yxeN] + BG05_2480 [yxeM] (relation type not given).
  Maltose/Maltodextrin is linked to BG05_2008 [msmX]/BG05_3025 [msmX] (relation type not given).
  Betaine/Choline/L-Proline is linked to the complex of proV + BG05_3236 [proW] + BG05_3234 [proX] (relation type not given).
  Betaine/Choline/L-Proline is linked to the complex of proV + BG05_3761 [opuC] (relation type not given).
  Galactose oligosaccharide/Cyclomaltodextrin/Maltodextrin is linked to the complex of BG05_2008 [msmX]/BG05_3025 [msmX] + BG05_2013 [ganQ] + BG05_2012 [ganP] + cycB (relation type not given).
  L-Valine/L-Leucine/L-Isoleucine is linked to the complex of BG05_4050 [livF] + BG05_4051 [livG] + BG05_4048 [livM] + BG05_4049 [livH] + BG05_4052 [livK] (relation type not given).
  Melibiose/Raffinose/Isomaltotriose is linked to BG05_2008 [msmX]/BG05_3025 [msmX] (relation type not given).
  Mannitol/D-Sorbitol is linked to BG05_2008 [msmX]/BG05_3025 [msmX] (relation type not given).
  D-Methionine is linked to the complex of metN/BG05_313 [metN]/BG05_157 [metN] + BG05_314 [metI]/BG05_156 [metI]/BG05_1035 [metI] + BG05_312 [metQ] group (BG05_312 [metQ], BG05_155 [metQ], BG05_1036 [metQ], BG05_1037 [metQ]) (relation type not given).
  Sucrose/Maltose/alpha,alpha-Trehalose is linked to BG05_2008 [msmX]/BG05_3025 [msmX] (relation type not given).
  Oligopeptide is linked to the complex of BG05_4710 [oppF] + BG05_4711 [oppD] + BG05_4712 [oppC] + BG05_4713 [oppB] + BG05_4116 [oppA] group (BG05_4116 [oppA], BG05_3951 [oppA], BG05_2440 [oppA], BG05_2441 [oppA], BG05_2442 [oppA], BG05_3176 [oppA], BG05_294 [oppA], BG05_299 [oppA], BG05_4714 [oppA]) (relation type not given).
  Cellobiose is linked to BG05_2008 [msmX]/BG05_3025 [msmX] (relation type not given).
  alpha-1,5-L-Arabinobiose/alpha-1,5-L-Arabinotriose/alpha-1,5-L-Arabinotetraose is linked to BG05_2008 [msmX]/BG05_3025 [msmX] (relation type not given).
  Chitobiose is linked to BG05_2008 [msmX]/BG05_3025 [msmX] (relation type not given).
  D-Glucose/D-Mannose is linked to BG05_2008 [msmX]/BG05_3025 [msmX] (relation type not given).
  Adenosine/Inosine/Uridine is linked to the complex of BG05_2232 [bmpA] + BG05_2235 [nupC] + BG05_2233 [nupA] + BG05_2234 [nupB] (relation type not given).
  Zinc cation is linked to the complex of BG05_1736 [znuC] + BG05_1737 [znuB] + BG05_3964 [znuA] (relation type not given).
  AI-2/D-Ribose/D-Xylose is linked to the complex of ccmA + BG05_5258 [rbsC] + BG05_5257 [rbsB] (relation type not given).
  Biotin is linked to BG05_1101 [bioY]/BG05_2402 [bioY] (relation type not given).
  AI-2 is linked to the complex of ccmA + BG05_3051 [lsrD] + BG05_3050 [lsrC] + lsrB (relation type not given).
  Biotin is linked to the complex of BG05_2699 [ecfT]/BG05_348 [ecfT]/BG05_3328 [ecfT] + BG05_350 [ecfA1] + BG05_1101 [bioY]/BG05_2402 [bioY] + BG05_349 [ecfA2] (relation type not given).
  sn-Glycerol 3-phosphate is linked to the complex of BG05_5359 [ugpC] + BG05_5357 [ugpE] + BG05_5358 [ugpA] + BG05_5356 [ugpB] (relation type not given).

Genes:
  BG05_4790: sulfate ABC transporter, sulfate-binding family protein [K23163]
  cysT (BG05_4789): sulfate ABC transporter, permease protein CysT [K02046]
  cysW (BG05_4788): sulfate ABC transporter, permease protein CysW [K02047]
  cysA (BG05_4787): sulfate ABC transporter, ATP-binding family protein [K02045; EC 7.3.2.3]
  BG05_5173: thiamine biosynthesis [K15598]
  BG05_5174: binding--dependent transport system inner membrane component family protein [K15599]
  BG05_5175: ABC transporter family protein [K15600]
  modA (BG05_287): molybdate ABC transporter, periplasmic molybdate-binding protein [K02020]
  modB (BG05_288): molybdate ABC transporter, permease protein [K02018]
  BG05_4232: bacterial extracellular solute-binding family protein [K02012]
  BG05_4576: putative 2-aminoethylphosphonate ABC transporter, periplasmic 2-aminoethylphosphonate-binding protein [K02012]
  BG05_785: bacterial extracellular solute-binding family protein [K02012]
  BG05_4231: binding--dependent transport system inner membrane component family protein [K02011]
  BG05_4574: putative 2-aminoethylphosphonate ABC transporter, permease protein [K02011]
  BG05_4233: ABC transporter family protein [K02010; EC 7.2.2.7]
  BG05_4575: putative 2-aminoethylphosphonate ABC transporter, ATP-binding protein [K02010; EC 7.2.2.7]
  BG05_4615: bacterial extracellular solute-binding family protein [K11069]
  BG05_4616: binding--dependent transport system inner membrane component family protein [K11070]
  BG05_4617: binding--dependent transport system inner membrane component family protein [K11071]
  BG05_4618: polyamine ABC transporter, ATP-binding family protein [K11072; EC 7.6.2.11]
  BG05_3234: substrate binding domain of ABC-type glycine betaine transport system family protein [K02002]
  BG05_3236: binding--dependent transport system inner membrane component family protein [K02001]
  proV (BG05_3235): glycine betaine/L-proline transport ATP binding subunit [K02000; EC 7.6.2.9]
  BG05_3761: binding--dependent transport system inner membrane component family protein [K05845, K05846]
  proV (BG05_3762): glycine betaine/L-proline transport ATP binding subunit [K05847; EC 7.6.2.9]
  BG05_2008: ABC transporter family protein [K10112; EC 7.5.2.-]
  BG05_3025: ABC transporter family protein [K10112; EC 7.5.2.-]
  cycB (BG05_2011): cyclodextrin-binding protein [K15770]
  BG05_2012: binding--dependent transport system inner membrane component family protein [K15771]
  BG05_2013: binding--dependent transport system inner membrane component family protein [K15772]
  BG05_2232: basic membrane family protein [K07335]
  BG05_2234: branched-chain amino acid transport system / permease component family protein [K23535]
  BG05_2235: branched-chain amino acid transport system / permease component family protein [K23536]
  BG05_2233: ABC transporter family protein [K23537]
  BG05_5257: periplasmic binding s and sugar binding domain of LacI family protein [K10439]
  BG05_5258: branched-chain amino acid transport system / permease component family protein [K10440]
  ccmA (BG05_5259): heme ABC exporter, ATP-binding protein CcmA [K10441; EC 7.5.2.7]
  rbsD (BG05_5260): D-ribose pyranase [K06726; EC 5.4.99.62]
  BG05_5356: bacterial extracellular solute-binding family protein [K05813]
  BG05_5358: binding--dependent transport system inner membrane component family protein [K05814]
  BG05_5357: binding--dependent transport system inner membrane component family protein [K05815]
  BG05_5359: ABC transporter family protein [K05816; EC 7.6.2.10]
  pstS (BG05_1746): phosphate binding family protein [K02040]
  pstS (BG05_5209): phosphate binding family protein [K02040]
  pstC (BG05_1747): phosphate ABC transporter, permease protein PstC [K02037]
  pstC (BG05_5208): phosphate ABC transporter, permease protein PstC [K02037]
  pstA (BG05_1748): phosphate ABC transporter, permease protein PstA [K02038]
  pstA (BG05_5207): phosphate ABC transporter, permease protein PstA [K02038]
  pstB (BG05_1749): phosphate ABC transporter, ATP-binding protein [K02036; EC 7.3.2.1]
  phnD (BG05_2337): phosphate/phosphite/phosphonate ABC transporter, periplasmic binding family protein [K02044]
  phnE (BG05_2339): phosphonate ABC transporter, permease protein PhnE [K02042]
  phnE (BG05_2340): phosphonate ABC transporter, permease protein PhnE [K02042]
  phnC (BG05_2338): phosphonate ABC transporter, ATP-binding protein [K02041; EC 7.3.2.2]
  BG05_5281: bacterial extracellular solute-binding s, 3 family protein [K10039]
  BG05_5279: amino ABC transporter, permease, 3-TM region, His/Glu/Gln/Arg/opine family domain protein [K10040]
  BG05_5280: amino ABC transporter, permease, 3-TM region, His/Glu/Gln/Arg/opine family domain protein [K10040]
  BG05_5282: ABC transporter family protein [K10041; EC 7.4.2.1]
  BG05_5052: bacterial extracellular solute-binding s, 3 family protein [K02424]
  tcyB (BG05_5051): L-cystine transport system permease protein tcyB [K10009]
  tcyC (BG05_5050): L-cystine import ATP-binding protein TcyC [K10010; EC 7.4.2.1]
  BG05_2480: putative amino-acid-binding protein yxeM [K16961]
  BG05_2478: putative amino-acid permease protein yxeN [K16962]
  BG05_2479: putative amino-acid import ATP-binding protein YxeO [K16963]
  artP (BG05_1867): arginine-binding extracellular protein ArtP [K23059]
  artQ (BG05_1868): arginine transport system permease protein ArtQ [K17077]
  artM (BG05_1869): arginine transport ATP-binding protein ArtM [K23060; EC 7.4.2.1]
  BG05_4052: receptor ligand binding region family protein [K01999]
  BG05_4049: branched-chain amino acid transport system / permease component family protein [K01997]
  BG05_4048: branched-chain amino acid transport system / permease component family protein [K01998]
  BG05_4051: ABC transporter family protein [K01995]
  BG05_4050: ABC transporter family protein [K01996]
  BG05_312: NLPA lipofamily protein [K02073]
  BG05_155: NMT1/THI5 like family protein [K02073]
  BG05_1036: NLPA lipofamily protein [K02073]
  BG05_1037: NLPA lipofamily protein [K02073]
  BG05_314: binding--dependent transport system inner membrane component family protein [K02072]
  BG05_156: binding--dependent transport system inner membrane component family protein [K02072]
  BG05_1035: binding--dependent transport system inner membrane component family protein [K02072]
  BG05_313: ABC transporter family protein [K02071]
  BG05_157: ABC transporter family protein [K02071]
  metN (BG05_1034): methionine import ATP-binding protein MetN [K02071]
  BG05_4116: bacterial extracellular solute-binding s, 5 Middle family protein [K15580]
  BG05_3951: bacterial extracellular solute-binding s, 5 Middle family protein [K15580]
  BG05_2440: bacterial extracellular solute-binding s, 5 Middle family protein [K15580]
  BG05_2441: bacterial extracellular solute-binding s, 5 Middle family protein [K15580]
  BG05_2442: bacterial extracellular solute-binding s, 5 Middle family protein [K15580]
  BG05_3176: bacterial extracellular solute-binding s, 5 Middle family protein [K15580]
  BG05_294: bacterial extracellular solute-binding s, 5 Middle family protein [K15580]
  BG05_299: bacterial extracellular solute-binding s, 5 Middle family protein [K15580]
  BG05_4714: bacterial extracellular solute-binding s, 5 Middle family protein [K15580]
  BG05_4713: binding--dependent transport system inner membrane component family protein [K15581]
  BG05_4712: binding--dependent transport system inner membrane component family protein [K15582]
  BG05_4711: hypothetical protein [K15583]
  BG05_4710: ABC transporter family protein [K10823]
  BG05_3964: periplasmic solute binding family protein [K09815]
  BG05_1737: ABC 3 transport family protein [K09816]
  BG05_1736: ABC transporter family protein [K09817; EC 7.2.2.20]
  BG05_1101: bioY family protein [K03523]
  BG05_2402: bioY family protein [K03523]
  BG05_2699: cobalt transport family protein [K16785]
  BG05_348: cobalt transport family protein [K16785]
  BG05_3328: cobalt transport family protein [K16785]
  BG05_350: ABC transporter family protein [K16786; EC 7.-.-.-]
  BG05_349: ABC transporter family protein [K16787; EC 7.-.-.-]
  lsrB (BG05_3052): autoinducer 2-binding protein lsrB [K10555]
  BG05_3050: branched-chain amino acid transport system / permease component family protein [K10556]
  BG05_3051: branched-chain amino acid transport system / permease component family protein [K10557]
  ccmA (BG05_3049): heme ABC exporter, ATP-binding protein CcmA [K10558]
  BG05_730: ABC-2 type transporter family protein [K09692]
  tagH (BG05_731): teichoic acids export ATP-binding TagH domain protein [K09693; EC 7.5.2.4]
  BG05_2834: ftsX-like permease family protein [K09813]
  BG05_2835: ABC transporter family protein [K09814; EC 7.6.2.-]
  BG05_193: ABC-2 transporter family protein [K19310]
  BG05_192: ABC transporter family protein [K19309]
  BG05_2925: ftsX-like permease family protein [K11632]
  BG05_5601: ftsX-like permease family protein [K11632]
  BG05_1196: ftsX-like permease family protein [K11632]
  BG05_1195: ABC transporter family protein [K11631]
  BG05_5600: ABC transporter family protein [K11631]
  ftsX (BG05_871): cell division protein ftsX [K09811]
  ftsE (BG05_870): cell division ATP-binding protein FtsE [K09812]
  BG05_1942: ABC-2 transporter family protein [K16919]
  BG05_1944: ABC transporter family protein [K16921]
  BG05_5054: putative multidrug resistance ABC transporter ATP-binding/permease protein YheI [K18889]
  BG05_2344: ABC transporter family protein [K18889]
  BG05_5053: ABC transporter family protein [K18890]
  BG05_2345: ABC transporter family protein [K18890]
  BG05_4026: ABC transporter family protein [K18104; EC 7.6.2.2]
  BG05_3392: ABC transporter family protein [K18887]
  BG05_3615: ABC transporter family protein [K18887]
  BG05_3391: ABC transporter family protein [K18888]
  BG05_3614: ABC transporter family protein [K18888]
  cydC (BG05_4037): thiol reductant ABC exporter, CydC subunit [K16012]
  cydD (BG05_4038): thiol reductant ABC exporter, CydD subunit [K16013]
  BG05_3294: miro-like family protein [K18231]
  BG05_876: miro-like family protein [K18231]

Compounds on the reference map, across all species:
Orthophosphate; L-Glutamate; D-Glucose; Heme; Manganese; Glycine; Zinc cation; L-Alanine; L-Lysine; L-Aspartate; Glutathione; Sulfate; L-Arginine; L-Glutamine; L-Serine; Copper; L-Ornithine; L-Phenylalanine; Urea; Nitrite; Sucrose; sn-Glycerol 3-phosphate; D-Fructose; Oligopeptide; Dipeptide; Choline; Glycerol; Biotin; D-Ribose; L-Leucine; Putrescine; L-Histidine; myo-Inositol; N-Acetyl-D-glucosamine; L-Proline; L-Amino acid; D-Mannose; Cobalt ion; D-Xylose; L-Valine; Cellobiose; L-Threonine; Maltose; Adenosine; Lactose; Nitrate; Taurine; Riboflavin; L-Arabinose; HCO3-; Nickel; Inosine; Uridine; Spermidine; Thiosulfate; Deoxyguanosine; D-Galacturonate; Lipopolysaccharide; Thiamine; Xylitol; Guanosine; Mannitol; L-Isoleucine; 5-Aminolevulinate; Pectate; Cytidine; Carnitine; L-Cystine; Raffinose; Erythritol; Deoxyuridine; Deoxyadenosine; Betaine; D-Sorbitol; D-Methionine; Phospholipid; Deoxycytidine; Choline sulfate; Cyclomaltodextrin; alpha,alpha-Trehalose; Orthophosphoric monoester; Hydroxyproline; Inositol 1-phosphate; 4-Trimethylammoniobutanoate; 4-Amino-5-hydroxymethyl-2-methylpyrimidine; Sodium cation; Cyanate; D-Allose; Phthalate; Xylobiose; Bacitracin; Chitobiose; Nopaline; D-Rhamnose; Xanthosine; Lipoprotein; Maltotriose; Maltodextrin; Oleandomycin; Isomaltotriose; Digalacturonate; 2-Aminoethylphosphonate; Galactose oligosaccharide; Methyl beta-D-galactoside; (E)-4-(Trimethylammonio)but-2-enoate; Octopine; Ciprofloxacin; Melibiose; Deoxyinosine; Vitamin B12; Fe(III)hydroxamate; Fe(III)dicitrate; Fe-enterobactin; Molybdate; Norfloxacin; Capsular polysaccharide; Lipo-oligosaccharide; Teichoic acid; Hemine; Sparfloxacin; Moxifloxacin; Polymyxin B; Colistin sulfate; Fe2+; Fe3+; Alkanesulfonate; Coelichelin; AI-2; Mannopine; Nickel(2+); N-Formyl-4-amino-5-aminomethyl-2-methylpyrimidine; alpha-1,5-L-Arabinobiose; alpha-1,5-L-Arabinotriose; alpha-1,5-L-Arabinotetraose; Aldotetraouronic acid; Tungstate; D-Galactofuranose; S-Methyl-L-cysteine; Maltotetraose
